pyridoxal 5'-phosphate biosynthesis I in an organism or community that the file does not name
Subsystem of GCA_036503815.1 (dienerlab/2026_strain_course), a genome-scale metabolic model of an organism or community that the file does not name. It holds 13 reactions and 10 genes.

1. Pyridoxamine-5'-phosphate:oxygen oxidoreductase (deaminating), EC 1.4.3.5
   H2O + O2 + Pyridoxamine phosphate => H2O2 + NH3 + Pyridoxal phosphate  (cytosol)
   Genes: AP027764_1_2236
   KEGG R00277; MetaNetX MNXR103355

2. pyridoxine 5'-phosphate oxidase (anaerboic, EC 1.4.3.5
   NAD + Pyridoxine phosphate <=> H+ + NADH + Pyridoxal phosphate  (cytosol)
   Genes: AP027764_1_2236

3. Pyridoxamine:oxygen oxidoreductase (deaminating), EC 1.4.3.5
   H2O + O2 + PM => H2O2 + NH3 + Pyridoxal  (cytosol)
   Genes: AP027764_1_2236
   KEGG R01710; MetaNetX MNXR103367

4. Pyridoxine:oxygen oxidoreductase (deaminating), EC 1.4.3.5
   O2 + Pyridoxol => H2O2 + Pyridoxal  (cytosol)
   Genes: AP027764_1_2236 or AP027764_1_3506
   KEGG R01711; MetaNetX MNXR103363

5. D-erythrose 4-phosphate:NAD+ oxidoreductase, EC 1.2.1.72
   H2O + NAD + D-Erythrose4-phosphate <=> 2 H+ + NADH + 4-Phosphoerythronate  (cytosol)
   Genes: AP027764_1_2098 or AP027764_1_2477 or AP027764_1_840
   KEGG R01825; MetaNetX MNXR97842

6. 4-phospho-D-erythronate:NAD+ 2-oxidoreductase, EC 1.1.1.290
   NAD + 4-Phosphoerythronate <=> H+ + NADH + 2-Oxo-3-hydroxy-4-phosphobutanoate  (cytosol)
   Genes: AP027764_1_1472
   KEGG R04210; MetaNetX MNXR102495

7. O-Phospho-4-hydroxy-L-threonine:2-oxoglutarate aminotransferase, EC 2.6.1.52
   2-Oxoglutarate + 4-(Phosphonooxy)-threonine <=> L-Glutamate + 2-Oxo-3-hydroxy-4-phosphobutanoate  (cytosol)
   Genes: AP027764_1_2919
   KEGG R05085; MetaNetX MNXR102169

8. 3-Phosphoserine:2-oxoglutarate aminotransferase, EC 2.6.1.52
   2-Oxoglutarate + phosphoserine <=> L-Glutamate + 3-Phosphonooxypyruvate  (cytosol)
   Genes: AP027764_1_2919
   KEGG R04173; MetaNetX MNXR103225

9. 1-Deoxy-D-xylulose-5-phosphate pyruvate-lyase (carboxylating), EC 2.2.1.7
   H+ + Pyruvate + Glyceraldehyde3-phosphate => CO2 + 1-deoxy-D-xylulose5-phosphate  (cytosol)
   Genes: AP027764_1_3392
   KEGG R05636; MetaNetX MNXR97831

10. pyridoxine 5'-phosphate synthase, EC 2.6.99.2
   1-deoxy-D-xylulose5-phosphate + 3-Amino-2-oxopropyl phosphate => 2 H2O + Phosphate + H+ + Pyridoxine phosphate  (cytosol)
   Genes: AP027764_1_1246
   KEGG R05838; MetaNetX MNXR109875

11. Pyridoxine 5-phosphate:oxygen oxidoreductase (deaminating), EC 1.4.3.5
   O2 + Pyridoxine phosphate => H2O2 + Pyridoxal phosphate  (cytosol)
   Genes: AP027764_1_2236
   KEGG R00278; MetaNetX MNXR102438

12. NAD-dependent threonine 4-phosphate dehydrogenase, EC 1.1.1.262
   NAD + 4-(Phosphonooxy)-threonine <=> H+ + NADH + 2-Amino-3-oxo-4-phosphonooxybutyrate  (cytosol)
   Genes: AP027764_1_3765
   KEGG R05681; MetaNetX MNXR109761

13. 4-(phosphonooxy)threonine:NAD oxidoreductase, EC 1.1.1.262
   NAD + 4-(Phosphonooxy)-threonine => CO2 + NADH + 3-Amino-2-oxopropyl phosphate  (cytosol)
   Genes: AP027764_1_3765
   KEGG R05837; MetaNetX MNXR109874

Genes: AP027764_1_2236, AP027764_1_3506, AP027764_1_2098, AP027764_1_2477, AP027764_1_840, AP027764_1_2919, AP027764_1_1472, AP027764_1_3392, AP027764_1_3765, AP027764_1_1246